Nucleotide metabolism in an organism or community that the file does not name
Subsystem of Model Exported from COBRA Toolbox (emilpaulitz/PCM), a genome-scale metabolic model of an organism or community that the file does not name. It holds 51 reactions and 7 genes.

- adenylo-succinate → Adenosine 5-monophosphate + Fumarate in the chloroplast. N6-(1,2-dicarboxyethyl)AMP AMP-lyase (fumarate-forming) (EC 4.3.2.2), encoded by ATCol_0_1G40840.
- Adenosine 5-monophosphate + Adenosine 5-triphosphate → 2 Adenosine 5-diphosphate in the chloroplast. ATP:AMP phosphotransferase (EC 2.7.4.3), encoded by ATCol_0_5G34570.
- 2 Adenosine 5-diphosphate → Adenosine 5-monophosphate + Adenosine 5-triphosphate in the chloroplast. ATP:AMP phosphotransferase (reversible) (EC 2.7.4.3), encoded by ATCol_0_5G34570.
- Adenosine 5-monophosphate + H2O, water + H+, proton → Inosine 5-Monophosphate + Ammonia in the chloroplast. AMP aminohydrolase, no gene assigned. Evidence and GPR from Uniprot or BRENDA
- H2O, water + H+, proton + Inosine 5-Monophosphate + NAD+ → NADH + Xanthosine 5'-phosphate in the chloroplast. IMP:NAD+ oxidoreductase, no gene assigned. Evidence and GPR from Uniprot or BRENDA
- NADH + Xanthosine 5'-phosphate → H2O, water + H+, proton + Inosine 5-Monophosphate + NAD+ in the chloroplast. IMP:NAD+ oxidoreductase (reversible), no gene assigned. Evidence and GPR from Uniprot or BRENDA
- H2O, water + Adenosine 5-triphosphate → Adenosine 5-monophosphate + Diphosphate, Pyrophosphate + H+, proton in the chloroplast. ATP pyrophosphohydrolase, no gene assigned.
- Diphosphate, Pyrophosphate + Uridine 5-phosphate → 5-Phosphoribosyl 1-pyrophosphate + Uracil in the chloroplast. UMP:diphosphate phospho-alpha-D-ribosyltransferase, encoded by ATCol_0_3G47920.
- 5-Phosphoribosyl 1-pyrophosphate + Uracil → Diphosphate, Pyrophosphate + Uridine 5-phosphate in the chloroplast. UMP:diphosphate phospho-alpha-D-ribosyltransferase (reversible), encoded by ATCol_0_3G47920.
- Adenosine 5-triphosphate + Uridine 5-phosphate → Adenosine 5-diphosphate + Uridine diphosphate in the chloroplast. ATP:UMP phosphotransferase, encoded by ATCol_0_3G27170.
- Adenosine 5-diphosphate + Uridine diphosphate → Adenosine 5-triphosphate + Uridine 5-phosphate in the chloroplast. ATP:UMP phosphotransferase (reversible), encoded by ATCol_0_3G27170.
- Adenosine 5-triphosphate + Uridine diphosphate → Adenosine 5-diphosphate + Uridine triphosphate in the chloroplast. ATP:UDP phosphotransferase (EC 2.7.4.6), encoded by ATCol_0_5G60300.
- Adenosine 5-diphosphate + Nucleoside triphosphate → Adenosine 5-triphosphate + H+, proton + NDP in the chloroplast. ATP:nucleoside-diphosphate phosphotransferase (reversible) (EC 2.7.4.6), encoded by ATCol_0_5G60300.
- Adenosine 5-triphosphate + Guanosine diphosphate → Adenosine 5-diphosphate + Guanosine triphosphate in the chloroplast. ATP:GDP phosphotransferase (EC 2.7.4.6), encoded by ATCol_0_5G60300.
- Adenosine 5-diphosphate + 2 H+, proton + Guanosine diphosphate → Adenosine 5-triphosphate + GMP in the chloroplast. ATP:GMP phosphotransferase (reversible), no gene assigned. Imported from aragem model, gpr from Uniprot
- Adenosine 5-triphosphate + H+, proton + NDP → Adenosine 5-diphosphate + Nucleoside triphosphate in the chloroplast. ATP:nucleoside-diphosphate phosphotransferase (EC 2.7.4.6), encoded by ATCol_0_5G60300.
- Adenosine 5-diphosphate + CDP → Adenosine 5-triphosphate + Cytidine 5-monophosphate in the chloroplast. ATP:CMP phosphotransferase (reversible), no gene assigned. Imported from aragem model, gpr from Uniprot
- Adenosine 5-triphosphate + GMP → Adenosine 5-diphosphate + 2 H+, proton + Guanosine diphosphate in the chloroplast. ATP:GMP phosphotransferase, no gene assigned. Imported from aragem model, gpr from Uniprot
- Adenosine 5-diphosphate + ITP → Adenosine 5-triphosphate + H+, proton + IDP in the chloroplast. ATP:IDP phosphotransferase (reversible) (EC 2.7.4.6), encoded by ATCol_0_5G60300.
- Adenosine 5-triphosphate + Cytidine 5-monophosphate → Adenosine 5-diphosphate + CDP in the chloroplast. ATP:CMP phosphotransferase, no gene assigned. Imported from aragem model, gpr from Uniprot
- Adenosine 5-diphosphate + dADP → Adenosine 5-triphosphate + dAMP in the chloroplast. ATP:dAMP phosphotransferase (reversible), encoded by ATCol_0_5G34570.
- Adenosine 5-triphosphate + CDP → Adenosine 5-diphosphate + Cytidine triphosphate in the chloroplast. ATP:CDP phosphotransferase (EC 2.7.4.6), encoded by ATCol_0_5G60300.
- Adenosine 5-diphosphate + dADP → Adenosine 5-triphosphate + dAMP in the chloroplast. ATP:dAMP phosphotransferase (reversible), encoded by ATCol_0_5G45790.
- Adenosine 5-triphosphate + H+, proton + IDP → Adenosine 5-diphosphate + ITP in the chloroplast. ATP:IDP phosphotransferase (EC 2.7.4.6), encoded by ATCol_0_5G60300.
- Adenosine 5-diphosphate + dTTP → Adenosine 5-triphosphate + H+, proton + dTDP in the chloroplast. ATP:dTDP phosphotransferase (reversible), encoded by ATCol_0_5G60300.
- Adenosine 5-triphosphate + dADP → Adenosine 5-diphosphate + dATP in the chloroplast. ATP:dADP phosphotransferase (EC 2.7.4.6), encoded by ATCol_0_5G60300.
- Adenosine 5-diphosphate + dCTP → Adenosine 5-triphosphate + H+, proton + dCDP in the chloroplast. ATP:dCDP phosphotransferase (reversible), encoded by ATCol_0_5G60300.
- Adenosine 5-triphosphate + H+, proton + Guanosine → Adenosine 5-diphosphate + GMP in the chloroplast. ATP:guanosine 5'-phosphotransferase, no gene assigned. Evidence and GPR from Uniprot or BRENDA
- Adenosine 5-diphosphate + dUTP → Adenosine 5-triphosphate + dUDP in the chloroplast. ATP:dUDP phosphotransferase (reversible), encoded by ATCol_0_5G60300.
- Adenosine 5-triphosphate + Xanthosine 5'-phosphate + Ammonia → Adenosine 5-monophosphate + Diphosphate, Pyrophosphate + 2 H+, proton + GMP in the chloroplast. xanthosine-5'-phosphate:ammonia ligase (AMP-forming), no gene assigned. Evidence and GPR from Uniprot or BRENDA
- H2O, water + H+, proton + Adenosine → Inosine + Ammonia in the chloroplast. adenosine aminohydrolase, no gene assigned. Evidence and GPR from Uniprot or BRENDA
- H2O, water + Inosine → Hypoxanthine + D-Ribose in the chloroplast. inosine ribohydrolase, no gene assigned. Evidence and GPR from Uniprot or BRENDA
- Orthophosphate + 2 H+, proton + Inosine → Hypoxanthine + alpha-D-Ribose 1-phosphate in the chloroplast. inosine:phosphate alpha-D-ribosyltransferase, no gene assigned. Evidence and GPR from Uniprot or BRENDA
- Adenine + alpha-D-Ribose 1-phosphate → Orthophosphate + 2 H+, proton + Adenosine in the chloroplast. adenosine:phosphate alpha-D-ribosyltransferase (reversible), no gene assigned. Evidence and GPR from Uniprot or BRENDA
- Orthophosphate + 2 H+, proton + Adenosine → Adenine + alpha-D-Ribose 1-phosphate in the chloroplast. adenosine:phosphate alpha-D-ribosyltransferase, no gene assigned. Evidence and GPR from Uniprot or BRENDA
- H2O, water + H+, proton + dCMP → dUMP + Ammonia in the chloroplast. dCMP aminohydrolase, no gene assigned. Evidence and GPR from Uniprot or BRENDA
- Adenosine 5-triphosphate + H+, proton + dGDP → Adenosine 5-diphosphate + dGTP in the chloroplast. ATP:dGDP phosphotransferase, encoded by ATCol_0_5G60300.
- Adenosine 5-diphosphate + dITP → Adenosine 5-triphosphate + H+, proton + dIDP in the chloroplast. ATP:dIDP phosphotransferase (reversible), encoded by ATCol_0_5G60300.
- Adenosine 5-triphosphate + dAMP → Adenosine 5-diphosphate + dADP in the chloroplast. ATP:dAMP phosphotransferase, encoded by ATCol_0_5G34570.
- Adenosine 5-triphosphate + dAMP → Adenosine 5-diphosphate + dADP in the chloroplast. ATP:dAMP phosphotransferase, encoded by ATCol_0_5G45790.
- Adenosine 5-triphosphate + H+, proton + dTDP → Adenosine 5-diphosphate + dTTP in the chloroplast. ATP:dTDP phosphotransferase, encoded by ATCol_0_5G60300.
- Adenosine 5-triphosphate + H+, proton + dCDP → Adenosine 5-diphosphate + dCTP in the chloroplast. ATP:dCDP phosphotransferase, encoded by ATCol_0_5G60300.
- H2O, water + dCTP → 3 H+, proton + dUTP + Ammonia in the chloroplast. dCTP aminohydrolase, no gene assigned. Evidence and GPR from Uniprot or BRENDA
- H2O, water + H+, proton + Cytidine → Uridine + Ammonia in the chloroplast. cytidine aminohydrolase, no gene assigned. Evidence and GPR from Uniprot or BRENDA
- H2O, water + H+, proton + dUTP → Diphosphate, Pyrophosphate + dUMP in the chloroplast. dUTP nucleotidohydrolase, no gene assigned. Evidence and GPR from Uniprot or BRENDA
- Orthophosphate + 2 H+, proton + Guanosine → Guanine + alpha-D-Ribose 1-phosphate in the chloroplast. guanosine:phosphate alpha-D-ribosyltransferase, no gene assigned. Evidence and GPR from Uniprot or BRENDA
- H2O, water + H+, proton + Deoxycytidine → Deoxyuridine + Ammonia in the chloroplast. deoxycytidine aminohydrolase, no gene assigned. Evidence and GPR from Uniprot or BRENDA
- Adenosine 5-triphosphate + H+, proton + dIDP → Adenosine 5-diphosphate + dITP in the chloroplast. ATP:dIDP phosphotransferase, encoded by ATCol_0_5G60300.
- Formate + Uridine triphosphate + H+, proton → H2O, water + dUTP + CO2, carbon dioxide in the chloroplast. UTP:formate 2'-oxidoreductase, no gene assigned. Evidence and GPR from Uniprot or BRENDA
- Adenosine 5-triphosphate + dUDP → Adenosine 5-diphosphate + dUTP in the chloroplast. ATP:dUDP phosphotransferase, encoded by ATCol_0_5G60300.
- adenylo-succinate → Adenosine 5-monophosphate + Fumarate in the chloroplast. N6-(1,2-dicarboxyethyl)AMP AMP-lyase (fumarate-forming) (EC 4.3.2.2), encoded by ATCol_0_4G30020.

Genes: ATCol_0_5G34570, ATCol_0_5G60300, ATCol_0_3G27170, ATCol_0_3G47920, ATCol_0_1G40840, ATCol_0_4G30020, ATCol_0_5G45790